A KEGG organism pathway
Organism: Flavobacterium faecale (Prokaryotes > Bacteria > Bacteroidota > Flavobacterium)
Derived from the reference map by orthology, which does not show that the pathway is active here.

Reaction sequence 1
Step 1: Pyruvate => (S)-2-Acetolactate. (S)-2-Acetolactate + CO2 <=> 2 Pyruvate (R00226, EC 2.2.1.6). Catalysed by acetolactate synthase I/II/III large subunit: FFWV33_12610; acetolactate synthase I/III small subunit: FFWV33_12615.
Step 2: (S)-2-Acetolactate <=> 3-Hydroxy-3-methyl-2-oxobutanoic acid (R05071, EC 1.1.1.86). Catalysed by ketol-acid reductoisomerase: FFWV33_12620.
Step 3: 3-Hydroxy-3-methyl-2-oxobutanoic acid => (R)-2,3-Dihydroxy-3-methylbutanoate. (R)-2,3-Dihydroxy-3-methylbutanoate + NADP+ <=> 3-Hydroxy-3-methyl-2-oxobutanoic acid + NADPH + H+ (R04440, EC 1.1.1.86). Catalysed by ketol-acid reductoisomerase: FFWV33_12620.
Alternative to steps 2-3: (S)-2-Acetolactate => (R)-2,3-Dihydroxy-3-methylbutanoate. (R)-2,3-Dihydroxy-3-methylbutanoate + NADP+ <=> (S)-2-Acetolactate + NADPH + H+ (R04439, EC 1.1.1.86). Catalysed by ketol-acid reductoisomerase: FFWV33_12620.
Step 4: (R)-2,3-Dihydroxy-3-methylbutanoate => 3-Methyl-2-oxobutanoic acid. (R)-2,3-Dihydroxy-3-methylbutanoate <=> 3-Methyl-2-oxobutanoic acid + H2O (R04441, EC 4.2.1.9). Catalysed by dihydroxy-acid dehydratase: FFWV33_12605.
Step 5: 3-Methyl-2-oxobutanoic acid <=> L-Valine. L-Valine + 2-Oxoglutarate <=> 3-Methyl-2-oxobutanoic acid + L-Glutamate (R01214, EC 2.6.1.42). Catalysed by branched-chain amino acid aminotransferase: FFWV33_08755, FFWV33_19050.
Step 6: New starting compound: 2-Oxobutanoate => (S)-2-Aceto-2-hydroxybutanoate. Pyruvate + 2-Oxobutanoate <=> (S)-2-Aceto-2-hydroxybutanoate + CO2 (R08648, EC 2.2.1.6). Catalysed by acetolactate synthase I/II/III large subunit: FFWV33_12610; acetolactate synthase I/III small subunit: FFWV33_12615.
Step 7: (S)-2-Aceto-2-hydroxybutanoate <=> (R)-3-Hydroxy-3-methyl-2-oxopentanoate (R05069, EC 1.1.1.86). Catalysed by ketol-acid reductoisomerase: FFWV33_12620.
Step 8: (R)-3-Hydroxy-3-methyl-2-oxopentanoate => (R)-2,3-Dihydroxy-3-methylpentanoate. (R)-2,3-Dihydroxy-3-methylpentanoate + NADP+ <=> (R)-3-Hydroxy-3-methyl-2-oxopentanoate + NADPH + H+ (R05068, EC 1.1.1.86). Catalysed by ketol-acid reductoisomerase: FFWV33_12620.
Step 9: (R)-2,3-Dihydroxy-3-methylpentanoate => (S)-3-Methyl-2-oxopentanoic acid. (R)-2,3-Dihydroxy-3-methylpentanoate <=> (S)-3-Methyl-2-oxopentanoic acid + H2O (R05070, EC 4.2.1.9). Catalysed by dihydroxy-acid dehydratase: FFWV33_12605.
Step 10: (S)-3-Methyl-2-oxopentanoic acid <=> L-Isoleucine. L-Isoleucine + 2-Oxoglutarate <=> (S)-3-Methyl-2-oxopentanoic acid + L-Glutamate (R02199, EC 2.6.1.42). Catalysed by branched-chain amino acid aminotransferase: FFWV33_08755, FFWV33_19050.

Reaction sequence 2
Step 1: L-Aspartate => 4-Phospho-L-aspartate. ATP + L-Aspartate <=> ADP + 4-Phospho-L-aspartate (R00480, EC 2.7.2.4). Catalysed by aspartate kinase: FFWV33_06160; bifunctional aspartokinase / homoserine dehydrogenase 1: FFWV33_06800, FFWV33_17365.
Step 2: 4-Phospho-L-aspartate => L-Aspartate 4-semialdehyde. L-Aspartate 4-semialdehyde + Orthophosphate + NADP+ <=> 4-Phospho-L-aspartate + NADPH + H+ (R02291, EC 1.2.1.11). Catalysed by aspartate-semialdehyde dehydrogenase: FFWV33_02810.
Step 3: L-Aspartate 4-semialdehyde => (2S,4S)-4-Hydroxy-2,3,4,5-tetrahydrodipicolinate. L-Aspartate 4-semialdehyde + Pyruvate <=> (2S,4S)-4-Hydroxy-2,3,4,5-tetrahydrodipicolinate + H2O (R10147, EC 4.3.3.7). Catalysed by 4-hydroxy-tetrahydrodipicolinate synthase: FFWV33_13320.
Step 4: (2S,4S)-4-Hydroxy-2,3,4,5-tetrahydrodipicolinate => 2,3,4,5-Tetrahydrodipicolinate. 2,3,4,5-Tetrahydrodipicolinate + NAD+ + H2O <=> (2S,4S)-4-Hydroxy-2,3,4,5-tetrahydrodipicolinate + NADH + H+ (R04198, EC 1.17.1.8). Catalysed by 4-hydroxy-tetrahydrodipicolinate reductase: FFWV33_08575. Alternatively: 2,3,4,5-Tetrahydrodipicolinate + NADP+ + H2O <=> (2S,4S)-4-Hydroxy-2,3,4,5-tetrahydrodipicolinate + NADPH + H+ (R04199, EC 1.17.1.8). Catalysed by 4-hydroxy-tetrahydrodipicolinate reductase: FFWV33_08575.
Step 5: 2,3,4,5-Tetrahydrodipicolinate => LL-2,6-Diaminoheptanedioate. LL-2,6-Diaminoheptanedioate + 2-Oxoglutarate <=> 2,3,4,5-Tetrahydrodipicolinate + L-Glutamate + H2O (R07613, EC 2.6.1.83). Catalysed by LL-diaminopimelate aminotransferase: FFWV33_06920.
Step 6: LL-2,6-Diaminoheptanedioate <=> meso-2,6-Diaminoheptanedioate (R02735, EC 5.1.1.7). Catalysed by diaminopimelate epimerase: FFWV33_00045.
Step 7: meso-2,6-Diaminoheptanedioate => L-Lysine. meso-2,6-Diaminoheptanedioate <=> L-Lysine + CO2 (R00451, EC 4.1.1.20). Catalysed by diaminopimelate decarboxylase: FFWV33_11360.

Reaction sequence 3
Step 1: 5-Phospho-alpha-D-ribose 1-diphosphate => 1-(5-Phospho-D-ribosyl)-ATP. 1-(5-Phospho-D-ribosyl)-ATP + Diphosphate <=> ATP + 5-Phospho-alpha-D-ribose 1-diphosphate (R01071, EC 2.4.2.17). Catalysed by ATP phosphoribosyltransferase: FFWV33_13435.
Step 2: 1-(5-Phospho-D-ribosyl)-ATP => Phosphoribosyl-AMP. 1-(5-Phospho-D-ribosyl)-ATP + H2O <=> Phosphoribosyl-AMP + Diphosphate (R04035, EC 3.6.1.31). Catalysed by phosphoribosyl-AMP cyclohydrolase / phosphoribosyl-ATP pyrophosphohydrolase: FFWV33_13485.
Step 3: Phosphoribosyl-AMP => 5-(5-Phospho-D-ribosylaminoformimino)-1-(5-phosphoribosyl)-imidazole-4-carboxamide. Phosphoribosyl-AMP + H2O <=> 5-(5-Phospho-D-ribosylaminoformimino)-1-(5-phosphoribosyl)-imidazole-4-carboxamide (R04037, EC 3.5.4.19). Catalysed by phosphoribosyl-AMP cyclohydrolase / phosphoribosyl-ATP pyrophosphohydrolase: FFWV33_13485.
Step 4: 5-(5-Phospho-D-ribosylaminoformimino)-1-(5-phosphoribosyl)-imidazole-4-carboxamide <=> N-(5'-Phospho-D-1'-ribulosylformimino)-5-amino-1-(5''-phospho-D-ribosyl)-4-imidazolecarboxamide (R04640, EC 5.3.1.16). Catalysed by phosphoribosylformimino-5-aminoimidazole carboxamide ribotide isomerase: FFWV33_13475.
Step 5: N-(5'-Phospho-D-1'-ribulosylformimino)-5-amino-1-(5''-phospho-D-ribosyl)-4-imidazolecarboxamide => D-erythro-1-(Imidazol-4-yl)glycerol 3-phosphate. N-(5'-Phospho-D-1'-ribulosylformimino)-5-amino-1-(5''-phospho-D-ribosyl)-4-imidazolecarboxamide + L-Glutamine <=> D-erythro-1-(Imidazol-4-yl)glycerol 3-phosphate + 1-(5'-Phosphoribosyl)-5-amino-4-imidazolecarboxamide + L-Glutamate (R04558, EC 4.3.2.10). Catalysed by imidazole glycerol-phosphate synthase subunit HisF: FFWV33_13480; imidazole glycerol-phosphate synthase subunit HisH: FFWV33_13470.
Step 6: D-erythro-1-(Imidazol-4-yl)glycerol 3-phosphate => 3-(Imidazol-4-yl)-2-oxopropyl phosphate. D-erythro-1-(Imidazol-4-yl)glycerol 3-phosphate <=> 3-(Imidazol-4-yl)-2-oxopropyl phosphate + H2O (R03457, EC 4.2.1.19). Catalysed by imidazoleglycerol-phosphate dehydratase / histidinol-phosphatase: FFWV33_13465.
Step 7: 3-(Imidazol-4-yl)-2-oxopropyl phosphate => L-Histidinol phosphate. L-Histidinol phosphate + 2-Oxoglutarate <=> 3-(Imidazol-4-yl)-2-oxopropyl phosphate + L-Glutamate (R03243, EC 2.6.1.9). Catalysed by histidinol-phosphate aminotransferase: FFWV33_13445.
Step 8: L-Histidinol phosphate => L-Histidinol. L-Histidinol phosphate + H2O <=> L-Histidinol + Orthophosphate (R03013, EC 3.1.3.15). Catalysed by imidazoleglycerol-phosphate dehydratase / histidinol-phosphatase: FFWV33_13465.
Step 9: L-Histidinol => L-Histidinal. L-Histidinol + NAD+ <=> L-Histidinal + NADH + H+ (R03012, EC 1.1.1.23). Catalysed by histidinol dehydrogenase: FFWV33_13440.
Step 10: L-Histidinal => L-Histidine. L-Histidinal + H2O + NAD+ <=> L-Histidine + NADH + H+ (R01163, EC 1.1.1.23). Catalysed by histidinol dehydrogenase: FFWV33_13440.

Reaction sequence 4
Step 1: Chorismate => Anthranilate. Chorismate + Ammonia <=> Anthranilate + Pyruvate + H2O (R00985, EC 4.1.3.27). Catalysed by anthranilate synthase component I: FFWV33_11845; anthranilate synthase component II: FFWV33_11840. Alternatively: Chorismate + L-Glutamine <=> Anthranilate + Pyruvate + L-Glutamate (R00986, EC 4.1.3.27). Catalysed by anthranilate synthase component I: FFWV33_11845; anthranilate synthase component II: FFWV33_11840.
Step 2: Anthranilate => N-(5-Phospho-D-ribosyl)anthranilate. N-(5-Phospho-D-ribosyl)anthranilate + Diphosphate <=> Anthranilate + 5-Phospho-alpha-D-ribose 1-diphosphate (R01073, EC 2.4.2.18). Catalysed by anthranilate phosphoribosyltransferase: FFWV33_11830.
Step 3: N-(5-Phospho-D-ribosyl)anthranilate <=> 1-(2-Carboxyphenylamino)-1-deoxy-D-ribulose 5-phosphate (R03509, EC 5.3.1.24). Catalysed by phosphoribosylanthranilate isomerase: FFWV33_11815.
Step 4: 1-(2-Carboxyphenylamino)-1-deoxy-D-ribulose 5-phosphate => Indoleglycerol phosphate. 1-(2-Carboxyphenylamino)-1-deoxy-D-ribulose 5-phosphate <=> Indoleglycerol phosphate + CO2 + H2O (R03508, EC 4.1.1.48). Catalysed by indole-3-glycerol phosphate synthase: FFWV33_11820.
Step 5: Indoleglycerol phosphate => L-Tryptophan. L-Serine + Indoleglycerol phosphate <=> L-Tryptophan + D-Glyceraldehyde 3-phosphate + H2O (R02722, EC 4.2.1.20). Catalysed by tryptophan synthase alpha chain: FFWV33_11800; tryptophan synthase beta chain: FFWV33_11810.

Reaction sequence 5
Step 1: Glycerone phosphate <=> D-Glyceraldehyde 3-phosphate. D-Glyceraldehyde 3-phosphate <=> Glycerone phosphate (R01015, EC 5.3.1.1). Catalysed by triosephosphate isomerase (TIM): FFWV33_12950.
Step 2: D-Glyceraldehyde 3-phosphate <=> 3-Phospho-D-glyceroyl phosphate. D-Glyceraldehyde 3-phosphate + Orthophosphate + NAD+ <=> 3-Phospho-D-glyceroyl phosphate + NADH + H+ (R01061, EC 1.2.1.12). Catalysed by glyceraldehyde 3-phosphate dehydrogenase (phosphorylating): FFWV33_08460, FFWV33_12380, FFWV33_14985.
Step 3: 3-Phospho-D-glyceroyl phosphate <=> 3-Phospho-D-glycerate. ATP + 3-Phospho-D-glycerate <=> ADP + 3-Phospho-D-glyceroyl phosphate (R01512, EC 2.7.2.3). Catalysed by phosphoglycerate kinase: FFWV33_04740.
Step 4: 3-Phospho-D-glycerate <=> 2-Phospho-D-glycerate. 2-Phospho-D-glycerate <=> 3-Phospho-D-glycerate (R01518, EC 5.4.2.11, 5.4.2.12). Catalysed by 2,3-bisphosphoglycerate-dependent phosphoglycerate mutase: gpmA (FFWV33_17565); 2,3-bisphosphoglycerate-independent phosphoglycerate mutase: FFWV33_01250.
Step 5: 2-Phospho-D-glycerate <=> Phosphoenolpyruvate. 2-Phospho-D-glycerate <=> Phosphoenolpyruvate + H2O (R00658, EC 4.2.1.11). Catalysed by enolase 1/2/3: FFWV33_07625.
Step 6: Phosphoenolpyruvate => Pyruvate. ATP + Pyruvate <=> ADP + Phosphoenolpyruvate (R00200, EC 2.7.1.40). Catalysed by pyruvate kinase: FFWV33_05450.

Reaction sequence 6
Step 1: L-Aspartate => 4-Phospho-L-aspartate. Reaction R00480 (FFWV33_06160, FFWV33_06800, FFWV33_17365), as in step 1 of reaction sequence 2.
Step 2: 4-Phospho-L-aspartate => L-Aspartate 4-semialdehyde. Reaction R02291 (FFWV33_02810), as in step 2 of reaction sequence 2.
Step 3: L-Aspartate 4-semialdehyde => L-Homoserine. L-Homoserine + NAD+ <=> L-Aspartate 4-semialdehyde + NADH + H+ (R01773, EC 1.1.1.3). Catalysed by bifunctional aspartokinase / homoserine dehydrogenase 1: FFWV33_06800, FFWV33_17365. Alternatively: L-Homoserine + NADP+ <=> L-Aspartate 4-semialdehyde + NADPH + H+ (R01775, EC 1.1.1.3). Catalysed by bifunctional aspartokinase / homoserine dehydrogenase 1: FFWV33_06800, FFWV33_17365.
Step 4: L-Homoserine => O-Phospho-L-homoserine. ATP + L-Homoserine <=> ADP + O-Phospho-L-homoserine (R01771, EC 2.7.1.39). Catalysed by homoserine kinase: FFWV33_17370.
Step 5: O-Phospho-L-homoserine => L-Threonine. O-Phospho-L-homoserine + H2O <=> L-Threonine + Orthophosphate (R01466, EC 4.2.3.1). Catalysed by threonine synthase: FFWV33_17375.

Reaction sequence 7
Step 1: D-Fructose 6-phosphate + D-Glyceraldehyde 3-phosphate <=> D-Erythrose 4-phosphate + D-Xylulose 5-phosphate (R01067, EC 2.2.1.1). Catalysed by transketolase: FFWV33_10745, FFWV33_10750, FFWV33_17780, FFWV33_17785.
Step 2: D-Erythrose 4-phosphate + D-Fructose 6-phosphate <=> Sedoheptulose 7-phosphate + D-Glyceraldehyde 3-phosphate. Sedoheptulose 7-phosphate + D-Glyceraldehyde 3-phosphate <=> D-Erythrose 4-phosphate + D-Fructose 6-phosphate (R08575, EC 2.2.1.2). Catalysed by transaldolase: FFWV33_12560, FFWV33_17790.
Step 3: Sedoheptulose 7-phosphate + D-Glyceraldehyde 3-phosphate <=> D-Ribose 5-phosphate + D-Xylulose 5-phosphate (R01641, EC 2.2.1.1). Catalysed by transketolase: FFWV33_10745, FFWV33_10750, FFWV33_17780, FFWV33_17785.
Step 4: D-Xylulose 5-phosphate <=> D-Ribulose 5-phosphate. D-Ribulose 5-phosphate <=> D-Xylulose 5-phosphate (R01529, EC 5.1.3.1). Catalysed by ribulose-phosphate 3-epimerase: FFWV33_00945.
Step 5: D-Ribulose 5-phosphate <=> D-Ribose 5-phosphate. D-Ribose 5-phosphate <=> D-Ribulose 5-phosphate (R01056, EC 5.3.1.6). Catalysed by ribose 5-phosphate isomerase B: FFWV33_04515.

Reaction sequence 8
Step 1: Pyruvate => (R)-2-Methylmalate. Acetyl-CoA + Pyruvate + H2O <=> (R)-2-Methylmalate + CoA (R07399, EC 2.3.3.21). Catalysed by (R)-citramalate synthase: FFWV33_02620.
Step 2: (R)-2-Methylmalate => 2-Methylmaleate. (R)-2-Methylmalate <=> 2-Methylmaleate + H2O (R03896, EC 4.2.1.35). Catalysed by 3-isopropylmalate/(R)-2-methylmalate dehydratase large subunit: FFWV33_02640; 3-isopropylmalate/(R)-2-methylmalate dehydratase small subunit: FFWV33_02630.
Step 3: 2-Methylmaleate => D-erythro-3-Methylmalate. 2-Methylmaleate + H2O <=> D-erythro-3-Methylmalate (R03898, EC 4.2.1.35). Catalysed by 3-isopropylmalate/(R)-2-methylmalate dehydratase large subunit: FFWV33_02640; 3-isopropylmalate/(R)-2-methylmalate dehydratase small subunit: FFWV33_02630.
Step 4: D-erythro-3-Methylmalate => 2-Oxobutanoate. 2-Oxobutanoate + CO2 + NADH + H+ <=> D-erythro-3-Methylmalate + NAD+ (R00994, EC 1.1.1.85). Catalysed by 3-isopropylmalate dehydrogenase: FFWV33_02615, FFWV33_12600.

Reaction sequence 9
Step 1: 3-Phospho-D-glycerate <=> 3-Phosphonooxypyruvate. 3-Phospho-D-glycerate + NAD+ <=> 3-Phosphonooxypyruvate + NADH + H+ (R01513, EC 1.1.1.95). Catalysed by D-3-phosphoglycerate dehydrogenase / 2-oxoglutarate reductase: FFWV33_03450, FFWV33_17290.
Step 2: 3-Phosphonooxypyruvate <=> O-Phospho-L-serine. O-Phospho-L-serine + 2-Oxoglutarate <=> 3-Phosphonooxypyruvate + L-Glutamate (R04173, EC 2.6.1.52). Catalysed by phosphoserine aminotransferase: FFWV33_17285.
Step 3: O-Phospho-L-serine => L-Serine. O-Phospho-L-serine + H2O <=> L-Serine + Orthophosphate (R00582, EC 3.1.3.3). Catalysed by phosphoserine phosphatase: FFWV33_01500.

Reaction sequence 10
Step 1: Oxaloacetate + Acetyl-CoA => Citrate. Citrate + CoA <=> Acetyl-CoA + H2O + Oxaloacetate (R00351, EC 2.3.3.1). Catalysed by citrate synthase: FFWV33_07630.
Step 2: Citrate => Isocitrate. Citrate <=> cis-Aconitate + H2O (R01325, EC 4.2.1.3). Catalysed by aconitate hydratase 2 / 2-methylisocitrate dehydratase: FFWV33_00105; aconitate hydratase A / 2-methylisocitrate dehydratase: FFWV33_00100. Then: Isocitrate <=> cis-Aconitate + H2O (R01900, EC 4.2.1.3). Catalysed by aconitate hydratase 2 / 2-methylisocitrate dehydratase: FFWV33_00105; aconitate hydratase A / 2-methylisocitrate dehydratase: FFWV33_00100. Alternatively: Citrate <=> Isocitrate (R01324, EC 4.2.1.3). Catalysed by aconitate hydratase 2 / 2-methylisocitrate dehydratase: FFWV33_00105; aconitate hydratase A / 2-methylisocitrate dehydratase: FFWV33_00100.
Step 3: Isocitrate => 2-Oxoglutarate. Isocitrate + NADP+ <=> Oxalosuccinate + NADPH + H+ (R01899, EC 1.1.1.42). Catalysed by isocitrate dehydrogenase: FFWV33_09255. Then: Oxalosuccinate <=> 2-Oxoglutarate + CO2 (R00268, EC 1.1.1.42). Catalysed by isocitrate dehydrogenase: FFWV33_09255. Alternatively: Isocitrate + NADP+ <=> 2-Oxoglutarate + CO2 + NADPH + H+ (R00267, EC 1.1.1.42). Catalysed by isocitrate dehydrogenase: FFWV33_09255.

Reaction sequence 11
Step 1: L-Glutamate => L-Glutamyl 5-phosphate. ATP + L-Glutamate <=> ADP + L-Glutamyl 5-phosphate (R00239, EC 2.7.2.11). Catalysed by glutamate 5-kinase: FFWV33_10985.
Step 2: L-Glutamyl 5-phosphate => L-Glutamate 5-semialdehyde. L-Glutamate 5-semialdehyde + Orthophosphate + NADP+ <=> L-Glutamyl 5-phosphate + NADPH + H+ (R03313, EC 1.2.1.41). Catalysed by glutamate-5-semialdehyde dehydrogenase: FFWV33_10990.
Step 3: L-Glutamate 5-semialdehyde => (S)-1-Pyrroline-5-carboxylate. L-Glutamate 5-semialdehyde <=> (S)-1-Pyrroline-5-carboxylate + H2O (R03314). Non-enzymatic.
Step 4: (S)-1-Pyrroline-5-carboxylate => L-Proline. L-Proline + NADP+ <=> (S)-1-Pyrroline-5-carboxylate + NADPH + H+ (R01251, EC 1.5.1.2). Catalysed by pyrroline-5-carboxylate reductase: FFWV33_03455.

Reaction sequence 12 (genes listed for only part of it)
Step 1: L-Aspartate => 4-Phospho-L-aspartate. Reaction R00480 (FFWV33_06160, FFWV33_06800, FFWV33_17365), as in step 1 of reaction sequence 2.
Step 2: 4-Phospho-L-aspartate => L-Aspartate 4-semialdehyde. Reaction R02291 (FFWV33_02810), as in step 2 of reaction sequence 2.
Step 3: L-Aspartate 4-semialdehyde => (2S,4S)-4-Hydroxy-2,3,4,5-tetrahydrodipicolinate. Reaction R10147 (FFWV33_13320), as in step 3 of reaction sequence 2.
Step 4: (2S,4S)-4-Hydroxy-2,3,4,5-tetrahydrodipicolinate => 2,3,4,5-Tetrahydrodipicolinate. Reaction R04198 (FFWV33_08575), as in step 4 of reaction sequence 2. Alternatively: Reaction R04199 (FFWV33_08575), as in step 4 of reaction sequence 2.
Step 5: 2,3,4,5-Tetrahydrodipicolinate => N-Succinyl-2-L-amino-6-oxoheptanedioate. Succinyl-CoA + 2,3,4,5-Tetrahydrodipicolinate + H2O <=> CoA + N-Succinyl-2-L-amino-6-oxoheptanedioate (R04365, EC 2.3.1.117). Catalysed by 2,3,4,5-tetrahydropyridine-2,6-dicarboxylate N-succinyltransferase: FFWV33_18975.
Step 6: N-Succinyl-2-L-amino-6-oxoheptanedioate => N-Succinyl-LL-2,6-diaminoheptanedioate. N-Succinyl-LL-2,6-diaminoheptanedioate + 2-Oxoglutarate <=> N-Succinyl-2-L-amino-6-oxoheptanedioate + L-Glutamate (R04475, EC 2.6.1.17). Catalysed by acetylornithine/N-succinyldiaminopimelate aminotransferase: FFWV33_11000, FFWV33_17315.
Step 7: N-Succinyl-LL-2,6-diaminoheptanedioate => LL-2,6-Diaminoheptanedioate. Reaction R02734. No gene is listed for this step.
Step 8: LL-2,6-Diaminoheptanedioate => meso-2,6-Diaminoheptanedioate. Reaction R02735 (FFWV33_00045), as in step 6 of reaction sequence 2.
Step 9: meso-2,6-Diaminoheptanedioate => L-Lysine. Reaction R00451 (FFWV33_11360), as in step 7 of reaction sequence 2.

Reaction sequence 13 (genes listed for only part of it)
Step 1: L-Aspartate => 4-Phospho-L-aspartate. Reaction R00480 (FFWV33_06160, FFWV33_06800, FFWV33_17365), as in step 1 of reaction sequence 2.
Step 2: 4-Phospho-L-aspartate => L-Aspartate 4-semialdehyde. Reaction R02291 (FFWV33_02810), as in step 2 of reaction sequence 2.
Step 3: L-Aspartate 4-semialdehyde => L-Homoserine. Reaction R01773 (FFWV33_06800, FFWV33_17365), as in step 3 of reaction sequence 6. Alternatively: Reaction R01775 (FFWV33_06800, FFWV33_17365), as in step 3 of reaction sequence 6.
Step 4: L-Homoserine => O-Succinyl-L-homoserine. Reaction R01777. No gene is listed for this step.
Step 5: O-Succinyl-L-homoserine => L-Cystathionine. Reaction R03260. No gene is listed for this step.
Step 6: From the product of step 3: L-Homoserine => O-Phospho-L-homoserine. Reaction R01771 (FFWV33_17370), as in step 4 of reaction sequence 6.
Step 7: O-Phospho-L-homoserine => L-Cystathionine. Reaction R13363. No gene is listed for this step.
Step 8: L-Cystathionine => L-Homocysteine. Reaction R01286. No gene is listed for this step.
Step 9: L-Homocysteine => L-Methionine. 5-Methyltetrahydrofolate + L-Homocysteine <=> Tetrahydrofolate + L-Methionine (R00946, EC 2.1.1.13). Catalysed by 5-methyltetrahydrofolate--homocysteine methyltransferase: FFWV33_06860, FFWV33_06885. Alternatively: 5-Methyltetrahydropteroyltri-L-glutamate + L-Homocysteine <=> Tetrahydropteroyltri-L-glutamate + L-Methionine (R04405, EC 2.1.1.14). Catalysed by 5-methyltetrahydropteroyltriglutamate--homocysteine methyltransferase: FFWV33_10690.

Reaction sequence 14 (genes listed for only part of it)
Step 1: L-Glutamate => N-Acetyl-L-glutamate. Reaction R00259. No gene is listed for this step.
Step 2: N-Acetyl-L-glutamate => N-Acetyl-L-glutamate 5-phosphate. ATP + N-Acetyl-L-glutamate <=> ADP + N-Acetyl-L-glutamate 5-phosphate (R02649, EC 2.7.2.8). Catalysed by acetylglutamate kinase: FFWV33_10970.
Step 3: N-Acetyl-L-glutamate 5-phosphate => N-Acetyl-L-glutamate 5-semialdehyde. N-Acetyl-L-glutamate 5-semialdehyde + Orthophosphate + NADP+ <=> N-Acetyl-L-glutamate 5-phosphate + NADPH + H+ (R03443, EC 1.2.1.38). Catalysed by N-acetyl-gamma-glutamyl-phosphate reductase: FFWV33_11005.
Step 4: N-Acetyl-L-glutamate 5-semialdehyde => N-Acetylornithine. N-Acetylornithine + 2-Oxoglutarate <=> N-Acetyl-L-glutamate 5-semialdehyde + L-Glutamate (R02283, EC 2.6.1.11). Catalysed by acetylornithine/N-succinyldiaminopimelate aminotransferase: FFWV33_11000, FFWV33_17315.
Step 5: N-Acetylornithine + Carbamoyl phosphate => N-Acetyl-L-citrulline. Reaction R07245. No gene is listed for this step.
Step 6: N-Acetyl-L-citrulline => L-Citrulline. N-Acetyl-L-citrulline + H2O <=> Acetate + L-Citrulline (R09107, EC 3.5.1.16). Catalysed by acetylornithine deacetylase: FFWV33_10965.
Step 7: L-Citrulline + L-Aspartate => N-(L-Arginino)succinate. ATP + L-Citrulline + L-Aspartate <=> AMP + Diphosphate + N-(L-Arginino)succinate (R01954, EC 6.3.4.5). Catalysed by argininosuccinate synthase: FFWV33_11010.
Step 8: N-(L-Arginino)succinate => L-Arginine + Fumarate. N-(L-Arginino)succinate <=> Fumarate + L-Arginine (R01086, EC 4.3.2.1). Catalysed by argininosuccinate lyase: FFWV33_10955.

Reaction sequence 15 (genes listed for only part of it)
Step 1: Phosphoenolpyruvate + D-Erythrose 4-phosphate => 2-Dehydro-3-deoxy-D-arabino-heptonate 7-phosphate. Reaction R01826. No gene is listed for this step.
Step 2: 2-Dehydro-3-deoxy-D-arabino-heptonate 7-phosphate => 3-Dehydroquinate. 2-Dehydro-3-deoxy-D-arabino-heptonate 7-phosphate <=> 3-Dehydroquinate + Orthophosphate (R03083, EC 4.2.3.4). Catalysed by 3-dehydroquinate synthase: FFWV33_14030.
Step 3: 3-Dehydroquinate => 3-Dehydroshikimate. 3-Dehydroquinate <=> 3-Dehydroshikimate + H2O (R03084, EC 4.2.1.10). Catalysed by 3-dehydroquinate dehydratase II: FFWV33_08810.
Step 4: 3-Dehydroshikimate => Shikimate. Reaction R02413. No gene is listed for this step.
Step 5: Shikimate => Shikimate 3-phosphate. ATP + Shikimate <=> ADP + Shikimate 3-phosphate (R02412, EC 2.7.1.71). Catalysed by shikimate kinase: FFWV33_10725.
Step 6: Shikimate 3-phosphate => 5-O-(1-Carboxyvinyl)-3-phosphoshikimate. Phosphoenolpyruvate + Shikimate 3-phosphate <=> Orthophosphate + 5-O-(1-Carboxyvinyl)-3-phosphoshikimate (R03460, EC 2.5.1.19). Catalysed by 3-phosphoshikimate 1-carboxyvinyltransferase: FFWV33_06965.
Step 7: 5-O-(1-Carboxyvinyl)-3-phosphoshikimate => Chorismate. 5-O-(1-Carboxyvinyl)-3-phosphoshikimate <=> Chorismate + Orthophosphate (R01714, EC 4.2.3.5). Catalysed by chorismate synthase: FFWV33_12475.

Reaction sequence 16
Step 1: Chorismate <=> Prephenate (R01715, EC 5.4.99.5). Catalysed by chorismate mutase: FFWV33_06930.
Step 2: Prephenate => Phenylpyruvate. Prephenate <=> Phenylpyruvate + H2O + CO2 (R01373, EC 4.2.1.51). Catalysed by prephenate dehydratase: FFWV33_06915.
Step 3: Phenylpyruvate => L-Phenylalanine. L-Phenylalanine + 2-Oxoglutarate <=> Phenylpyruvate + L-Glutamate (R00694, EC 2.6.1.1, 2.6.1.9). Catalysed by aspartate aminotransferase: FFWV33_01330, FFWV33_11620; histidinol-phosphate aminotransferase: FFWV33_13445.

Reaction sequence 17
Step 1: Chorismate => Prephenate. Reaction R01715 (FFWV33_06930), as in step 1 of reaction sequence 16.
Step 2: Prephenate => 3-(4-Hydroxyphenyl)pyruvate. Prephenate + NAD+ <=> 3-(4-Hydroxyphenyl)pyruvate + CO2 + NADH + H+ (R01728, EC 1.3.1.12). Catalysed by prephenate dehydrogenase: FFWV33_06925.
Step 3: 3-(4-Hydroxyphenyl)pyruvate => L-Tyrosine. L-Tyrosine + 2-Oxoglutarate <=> 3-(4-Hydroxyphenyl)pyruvate + L-Glutamate (R00734, EC 2.6.1.1, 2.6.1.9). Catalysed by aspartate aminotransferase: FFWV33_01330, FFWV33_11620; histidinol-phosphate aminotransferase: FFWV33_13445.

Reaction sequence 18 (genes listed for only part of it)
Step 1: D-Ribulose 5-phosphate + Formaldehyde <=> D-arabino-Hex-3-ulose 6-phosphate. Reaction R05338. No gene is listed for this step.
Step 2: D-arabino-Hex-3-ulose 6-phosphate <=> D-Fructose 6-phosphate. Reaction R05339. No gene is listed for this step.
Step 3: D-Fructose 6-phosphate <=> D-Fructose 1,6-bisphosphate. ATP + D-Fructose 6-phosphate <=> ADP + D-Fructose 1,6-bisphosphate (R00756, EC 2.7.1.11). Catalysed by 6-phosphofructokinase 1: FFWV33_12375; 6-phosphofructokinase 2: FFWV33_05565.
Step 4: D-Fructose 1,6-bisphosphate <=> D-Glyceraldehyde 3-phosphate. D-Fructose 1,6-bisphosphate <=> Glycerone phosphate + D-Glyceraldehyde 3-phosphate (R01068, EC 4.1.2.13). Catalysed by fructose-bisphosphate aldolase, class I: FFWV33_04855; fructose-bisphosphate aldolase, class II: FFWV33_06625.

Further reactions
L-Threonine => 2-Oxobutanoate. L-Threonine <=> 2-Oxobutanoate + Ammonia (R00996, EC 4.3.1.19). Catalysed by threonine dehydratase: FFWV33_00480.
L-Methionine => S-Adenosyl-L-methionine. Orthophosphate + Diphosphate + S-Adenosyl-L-methionine <=> ATP + L-Methionine + H2O (R00177, EC 2.5.1.6). Catalysed by S-adenosylmethionine synthetase: FFWV33_06735.
S-Adenosyl-L-homocysteine => S-Ribosyl-L-homocysteine. S-Adenosyl-L-homocysteine + H2O <=> S-Ribosyl-L-homocysteine + Adenine (R00194, EC 3.2.2.9). Catalysed by adenosylhomocysteine nucleosidase: FFWV33_11710.
N-Acetylornithine => L-Ornithine. N-Acetylornithine + H2O <=> Acetate + L-Ornithine (R00669, EC 3.5.1.16). Catalysed by acetylornithine deacetylase: FFWV33_10965.
L-Arogenate => L-Phenylalanine. L-Arogenate <=> L-Phenylalanine + H2O + CO2 (R00691, EC 4.2.1.51). Catalysed by prephenate dehydratase: FFWV33_06915.
L-Serine => O-Acetyl-L-serine. L-Serine + Acetyl-CoA <=> O-Acetyl-L-serine + CoA (R00586, EC 2.3.1.30). Catalysed by serine O-acetyltransferase: FFWV33_10435.
L-Serine + L-Homocysteine => L-Cystathionine. L-Serine + L-Homocysteine <=> L-Cystathionine + H2O (R01290, EC 4.2.1.22). Catalysed by cystathionine beta-synthase: FFWV33_13175.
D-Ribose 5-phosphate => 5-Phospho-alpha-D-ribose 1-diphosphate. ATP + D-Ribose 5-phosphate <=> AMP + 5-Phospho-alpha-D-ribose 1-diphosphate (R01049, EC 2.7.6.1). Catalysed by ribose-phosphate pyrophosphokinase: FFWV33_03295.
3-Methyl-2-oxobutanoic acid => alpha-Isopropylmalate. alpha-Isopropylmalate + CoA <=> Acetyl-CoA + 3-Methyl-2-oxobutanoic acid + H2O (R01213, EC 2.3.3.13). Catalysed by 2-isopropylmalate synthase: FFWV33_12595.
alpha-Isopropylmalate => (2R,3S)-3-Isopropylmalate. (2R,3S)-3-Isopropylmalate <=> alpha-Isopropylmalate (R10170, EC 4.2.1.33). Catalysed by 3-isopropylmalate/(R)-2-methylmalate dehydratase large subunit: FFWV33_02640; 3-isopropylmalate/(R)-2-methylmalate dehydratase small subunit: FFWV33_02630.
(2R,3S)-3-Isopropylmalate => 4-Methyl-2-oxopentanoate. (2R,3S)-3-Isopropylmalate + NAD+ <=> 4-Methyl-2-oxopentanoate + CO2 + NADH + H+ (R10052, EC 1.1.1.85). Catalysed by 3-isopropylmalate dehydrogenase: FFWV33_02615, FFWV33_12600.
L-Aspartate <=> Oxaloacetate. L-Aspartate + 2-Oxoglutarate <=> Oxaloacetate + L-Glutamate (R00355, EC 2.6.1.1). Catalysed by aspartate aminotransferase: FFWV33_01330, FFWV33_11620.
L-Aspartate => L-Asparagine. ATP + L-Aspartate + L-Glutamine + H2O <=> AMP + Diphosphate + L-Asparagine + L-Glutamate (R00578, EC 6.3.5.4). Catalysed by asparagine synthase (glutamine-hydrolysing): FFWV33_08500.
L-Glutamate => L-Glutamine. ATP + L-Glutamate + Ammonia <=> ADP + Orthophosphate + L-Glutamine (R00253, EC 6.3.1.2). Catalysed by glutamine synthetase: FFWV33_18875, FFWV33_18880.
L-Glutamine => L-Glutamate. 2 L-Glutamate + NADP+ <=> L-Glutamine + 2-Oxoglutarate + NADPH + H+ (R00114, EC 1.4.1.13). Catalysed by glutamate synthase (NADPH) large chain: FFWV33_11700; glutamate synthase (NADPH) small chain: gltD (FFWV33_11695).
L-Threonine <=> Glycine. L-Threonine <=> Glycine + Acetaldehyde (R00751, EC 4.1.2.48). Catalysed by threonine aldolase: FFWV33_13160.
Glycine <=> L-Serine. 5,10-Methylenetetrahydrofolate + Glycine + H2O <=> Tetrahydrofolate + L-Serine (R00945, EC 2.1.2.1). Catalysed by glycine hydroxymethyltransferase: glyA (FFWV33_14320).
L-Serine => Pyruvate. L-Serine <=> Pyruvate + Ammonia (R00220, EC 4.3.1.17, 4.3.1.19). Catalysed by L-serine dehydratase: FFWV33_13195; threonine dehydratase: FFWV33_00480.
(S)-1-Pyrroline-5-carboxylate => L-Proline. L-Proline + NAD+ <=> (S)-1-Pyrroline-5-carboxylate + NADH + H+ (R01248, EC 1.5.1.2). Catalysed by pyrroline-5-carboxylate reductase: FFWV33_03455.
O-Acetyl-L-serine => S-Sulfo-L-cysteine. O-Acetyl-L-serine + Thiosulfate <=> S-Sulfo-L-cysteine + Acetate (R03132, EC 2.5.1.144). Catalysed by S-sulfo-L-cysteine synthase (O-acetyl-L-serine-dependent): FFWV33_10430.
L-Histidinol => L-Histidine. L-Histidinol + 2 NAD+ + H2O <=> L-Histidine + 2 NADH + 2 H+ (R01158, EC 1.1.1.23). Catalysed by histidinol dehydrogenase: FFWV33_13440.
L-Leucine <=> 4-Methyl-2-oxopentanoate. L-Leucine + 2-Oxoglutarate <=> 4-Methyl-2-oxopentanoate + L-Glutamate (R01090, EC 2.6.1.42). Catalysed by branched-chain amino acid aminotransferase: FFWV33_08755, FFWV33_19050.

This pathway is Biosynthesis of amino acids - Flavobacterium faecale.
KEGG pathway ffa01230
Class: Pathway map

Modules complete in this genome
Lysine biosynthesis, DAP aminotransferase pathway, aspartate => lysine (M00527)
Valine/isoleucine biosynthesis, pyruvate => valine / 2-oxobutanoate => isoleucine (M00019)
Serine biosynthesis, glycerate-3P => serine (M00020)
Tryptophan biosynthesis, chorismate => tryptophan (M00023)
Histidine biosynthesis, PRPP => histidine (M00026)
Citrate cycle, first carbon oxidation, oxaloacetate => 2-oxoglutarate (M00010)
Glycolysis, core module involving three-carbon compounds (M00002)
PRPP biosynthesis, ribose-5P => PRPP (M00005)
Pentose phosphate pathway, non-oxidative phase, fructose-6P => ribose-5P (M00007)
Proline biosynthesis, glutamate => proline (M00015)
Threonine biosynthesis, aspartate => homoserine => threonine (M00018)
Isoleucine biosynthesis, pyruvate => 2-oxobutanoate (M00535)
Isoleucine biosynthesis, threonine => 2-oxobutanoate => isoleucine (M00570)
Leucine biosynthesis, 2-oxoisovalerate => 2-oxoisocaproate (M00432)
